A KEGG organism pathway
Organism: Streptomyces sp. F41 (Prokaryotes > Bacteria > Actinomycetota > Streptomyces)
The steps and any description are KEGG's general ones. This genome's genes are matched to them by orthology.
Only part of this genome's gene assignments is listed here.

Genes
murF (WID27_29010): UDP-N-acetylmuramoyl-tripeptide--D-alanyl-D-alanine ligase [K01929; EC 6.3.2.10]

The pathway described above: Vancomycin resistance - Streptomyces sp. F41
KEGG pathway stfi01502
Class: Human Diseases > Drug resistance: antimicrobial
